A KEGG organism pathway
Organism: Thermoflavifilum sp. (Prokaryotes > Bacteria > Bacteroidota > Thermoflavifilum) (part 2 of 2)
The steps and any description are KEGG's general ones. This genome's genes are matched to them by orthology.

[Further reactions]
* Pyruvate <=> Phosphoenolpyruvate. ATP + Pyruvate <=> ADP + Phosphoenolpyruvate (R00200, EC 2.7.1.40). Catalysed by pyruvate kinase: pyk (IMW88_10965).
* Pyruvate <=> Acetyl-CoA. Pyruvate + CoA + NAD+ <=> Acetyl-CoA + CO2 + NADH + H+ (R00209, EC 1.2.1.104). Catalysed by pyruvate dehydrogenase E1 component subunit alpha: pdhA (IMW88_09040); pyruvate dehydrogenase E1 component subunit beta: IMW88_08525; dihydrolipoyl dehydrogenase: lpdA (IMW88_11090); pyruvate dehydrogenase E2 component (dihydrolipoyllysine-residue acetyltransferase): IMW88_05450.
* Succinate semialdehyde <=> Succinate. Succinate semialdehyde + NAD+ + H2O <=> Succinate + NADH + H+ (R00713, EC 1.2.1.16). Catalysed by succinate-semialdehyde dehydrogenase / glutarate-semialdehyde dehydrogenase: IMW88_09180.
* Succinate semialdehyde <=> Succinate. Succinate semialdehyde + NADP+ + H2O <=> Succinate + NADPH + H+ (R00714, EC 1.2.1.16, 1.2.1.79). Catalysed by succinate-semialdehyde dehydrogenase / glutarate-semialdehyde dehydrogenase: IMW88_09180.
* (S)-3-Hydroxybutanoyl-CoA <=> Acetoacetyl-CoA. (S)-3-Hydroxybutanoyl-CoA + NADP+ <=> Acetoacetyl-CoA + NADPH + H+ (R01976, EC 1.1.1.157). Catalysed by 3-hydroxybutyryl-CoA dehydrogenase: IMW88_10840.
* L-Glutamate <=> L-Glutamine. 2 L-Glutamate + NADP+ <=> L-Glutamine + 2-Oxoglutarate + NADPH + H+ (R00114, EC 1.4.1.13). Catalysed by glutamate synthase (NADPH) large chain: gltB; glutamate synthase (NADPH) small chain: IMW88_04040.
* L-Glutamate <=> 2-Oxoglutarate. L-Glutamate + NAD+ + H2O <=> 2-Oxoglutarate + Ammonia + NADH + H+ (R00243, EC 1.4.1.3). Catalysed by glutamate dehydrogenase (NAD(P)+): IMW88_01590.
* 2-Oxoglutarate <=> Succinyl-CoA. 2-Oxoglutarate + CoA + NAD+ <=> Succinyl-CoA + CO2 + NADH + H+ (R08549, EC 1.2.1.105). Catalysed by 2-oxoglutarate dehydrogenase E1 component: IMW88_01065; dihydrolipoyl dehydrogenase: lpdA; 2-oxoglutarate dehydrogenase E2 component (dihydrolipoamide succinyltransferase): odhB (IMW88_01060), IMW88_10770.
* L-Glutamate <=> L-Glutamyl-tRNA(Glu). tRNA(Glu) + L-Glutamate + ATP <=> L-Glutamyl-tRNA(Glu) + Diphosphate + AMP (R05578, EC 6.1.1.17). Catalysed by glutamyl-tRNA synthetase: IMW88_02725.
* L-Glutamyl-tRNA(Glu) <=> (S)-4-Amino-5-oxopentanoate. L-Glutamyl-tRNA(Glu) + NADPH + H+ <=> (S)-4-Amino-5-oxopentanoate + tRNA(Glu) + NADP+ (R04109, EC 1.2.1.70). Catalysed by glutamyl-tRNA reductase: hemA (IMW88_09950).
* (S)-4-Amino-5-oxopentanoate <=> 5-Aminolevulinate. 5-Aminolevulinate <=> (S)-4-Amino-5-oxopentanoate (R02272, EC 5.4.3.8). Catalysed by glutamate-1-semialdehyde 2,1-aminomutase: hemL (IMW88_09920).
* 5-Aminolevulinate <=> Porphobilinogen. 2 5-Aminolevulinate <=> Porphobilinogen + 2 H2O (R00036, EC 4.2.1.24). Catalysed by porphobilinogen synthase: hemB (IMW88_09925).
* Porphobilinogen <=> Hydroxymethylbilane. 4 Porphobilinogen + H2O <=> Hydroxymethylbilane + 4 Ammonia (R00084, EC 2.5.1.61). Catalysed by hydroxymethylbilane synthase: hemC (IMW88_09945).
* Hydroxymethylbilane <=> Uroporphyrinogen III. Hydroxymethylbilane <=> Uroporphyrinogen III + H2O (R03165, EC 4.2.1.75). Catalysed by uroporphyrinogen-III synthase: IMW88_04710, IMW88_09940.
* Uroporphyrinogen III <=> Precorrin 2. 2 S-Adenosyl-L-methionine + Uroporphyrinogen III <=> 2 S-Adenosyl-L-homocysteine + Precorrin 2 (R03194, EC 2.1.1.107). Catalysed by uroporphyrin-III C-methyltransferase: cobA (IMW88_00030).
* 3-Phospho-D-glycerate <=> 3-Phosphonooxypyruvate. 3-Phospho-D-glycerate + NAD+ <=> 3-Phosphonooxypyruvate + NADH + H+ (R01513, EC 1.1.1.95). Catalysed by D-3-phosphoglycerate dehydrogenase / 2-oxoglutarate reductase: IMW88_06860, serA (IMW88_10830).
* Glycerone phosphate <=> Methylglyoxal. Glycerone phosphate <=> Methylglyoxal + Orthophosphate (R01016, EC 4.2.3.3). Catalysed by methylglyoxal synthase: IMW88_05865.
* D-Ribose 5-phosphate <=> 5-Phospho-alpha-D-ribose 1-diphosphate. ATP + D-Ribose 5-phosphate <=> AMP + 5-Phospho-alpha-D-ribose 1-diphosphate (R01049, EC 2.7.6.1). Catalysed by ribose-phosphate pyrophosphokinase: IMW88_07400.
* L-Serine <=> O-Acetyl-L-serine. L-Serine + Acetyl-CoA <=> O-Acetyl-L-serine + CoA (R00586, EC 2.3.1.30). Catalysed by serine O-acetyltransferase: IMW88_07510.
* L-Serine <=> 5,10-Methylenetetrahydromethanopterin. L-Serine + 5,6,7,8-Tetrahydromethanopterin <=> 5,10-Methylenetetrahydromethanopterin + Glycine + H2O (R09099, EC 2.1.2.1). Catalysed by glycine hydroxymethyltransferase: IMW88_02935.
* 2-Phospho-D-glycerate <=> 3-Phospho-D-glycerate (R01518, EC 5.4.2.11). Catalysed by 2,3-bisphosphoglycerate-dependent phosphoglycerate mutase: IMW88_10480.
* alpha-D-Glucose 6-phosphate <=> beta-D-Fructose 6-phosphate (R02740, EC 5.3.1.9). Catalysed by glucose-6-phosphate isomerase: pgi.
* 4-Hydroxybenzoate <=> Phenol. 4-Hydroxybenzoate <=> Phenol + CO2 (R01238, EC 4.1.1.61). Catalysed by flavin prenyltransferase: IMW88_07825.
* 2,3-Dihydroxytoluene <=> 2-Hydroxy-6-keto-2,4-heptadienoate. 2,3-Dihydroxytoluene + Oxygen <=> 2-Hydroxy-6-keto-2,4-heptadienoate (R04089, EC 1.13.11.2). Catalysed by catechol 2,3-dioxygenase: IMW88_11715.
* D-Gluconic acid <=> 6-Phospho-D-gluconate. ATP + D-Gluconic acid <=> ADP + 6-Phospho-D-gluconate (R01737, EC 2.7.1.12). Catalysed by gluconokinase: IMW88_05600.
* 2-Dehydro-3-deoxy-D-gluconate <=> (4S)-4,6-Dihydroxy-2,5-dioxohexanoate. 2-Dehydro-3-deoxy-D-gluconate + NAD+ <=> (4S)-4,6-Dihydroxy-2,5-dioxohexanoate + NADH + H+ (R01542, EC 1.1.1.127). Catalysed by 2-dehydro-3-deoxy-D-gluconate 5-dehydrogenase: kduD (IMW88_08055).
* L-Aspartate 4-semialdehyde <=> (2S,4S)-4-Hydroxy-2,3,4,5-tetrahydrodipicolinate. L-Aspartate 4-semialdehyde + Pyruvate <=> (2S,4S)-4-Hydroxy-2,3,4,5-tetrahydrodipicolinate + H2O (R10147, EC 4.3.3.7). Catalysed by 4-hydroxy-tetrahydrodipicolinate synthase: IMW88_00595.
* 3-Hydroxypimeloyl-CoA <=> 3-Oxopimeloyl-CoA. 3-Hydroxypimeloyl-CoA + NAD+ <=> 3-Oxopimeloyl-CoA + NADH + H+ (R05305, EC 1.1.1.35). Catalysed by 3-hydroxyacyl-CoA dehydrogenase: IMW88_06645.
* 3-Oxopimeloyl-CoA <=> Glutaryl-CoA. 3-Oxopimeloyl-CoA + CoA <=> Glutaryl-CoA + Acetyl-CoA (R05586, EC 2.3.1.16). Catalysed by acetyl-CoA acyltransferase: IMW88_05910.
* Ammonia <=> L-Glutamine. ATP + L-Glutamate + Ammonia <=> ADP + Orthophosphate + L-Glutamine (R00253, EC 6.3.1.2). Catalysed by glutamine synthetase: IMW88_09775.
* 3'-Phosphoadenylyl sulfate <=> Adenylyl sulfate. 3'-Phosphoadenylyl sulfate + H2O <=> Adenylyl sulfate + Orthophosphate (R00508, EC 3.1.3.7). Catalysed by bifunctional oligoribonuclease and PAP phosphatase NrnA: IMW88_08985.
* O-Succinyl-L-homoserine + Hydrogen sulfide <=> L-Homocysteine + Succinate (R01288, EC 2.5.1.-). Catalysed by O-succinylhomoserine sulfhydrylase: IMW88_08155.
* Hydrogen sulfide <=> Polysulfide. n Hydrogen sulfide + n Quinone <=> Polysulfide + n Hydroquinone (R10152, EC 1.8.5.4). Catalysed by sulfide:quinone oxidoreductase: IMW88_09720.
* Thiosulfate <=> Sulfite. Thiosulfate + Cyanide ion <=> Sulfite + Thiocyanate (R01931, EC 2.8.1.1). Catalysed by thiosulfate sulfurtransferase: IMW88_00925, IMW88_00930.
* UDP-glucose <=> UDP-glucuronate. UDP-glucose + H2O + 2 NAD+ <=> UDP-glucuronate + 2 NADH + 2 H+ (R00286, EC 1.1.1.22). Catalysed by UDPglucose 6-dehydrogenase: IMW88_01635.
* Ethanol <=> Acetaldehyde. Ethanol + NADP+ <=> Acetaldehyde + NADPH + H+ (R00746, EC 1.1.1.2). Catalysed by alcohol dehydrogenase (NADP+): IMW88_00410.
* Ethanol <=> Acetaldehyde. Ethanol + NAD+ <=> Acetaldehyde + NADH + H+ (R00754, EC 1.1.1.1). Catalysed by alcohol dehydrogenase, propanol-preferring: IMW88_02540.
* D-Fructose 1-phosphate <=> Glycerone phosphate. D-Fructose 1-phosphate <=> Glycerone phosphate + D-Glyceraldehyde (R02568, EC 4.1.2.13). Catalysed by fructose-bisphosphate aldolase, class I: IMW88_00220.
* alpha-D-Glucose <=> beta-D-Glucose (R01602, EC 5.1.3.3). Catalysed by aldose 1-epimerase: IMW88_06245.
* beta-D-Glucose <=> D-Glucono-1,5-lactone. beta-D-Glucose + NAD+ <=> D-Glucono-1,5-lactone + NADH + H+ (R01520, EC 1.1.1.47). Catalysed by glucose 1-dehydrogenase: IMW88_05410.
* beta-D-Glucose <=> D-Glucono-1,5-lactone. beta-D-Glucose + NADP+ <=> D-Glucono-1,5-lactone + NADPH + H+ (R01521, EC 1.1.1.47). Catalysed by glucose 1-dehydrogenase: IMW88_05410.
* beta-D-Glucose <=> beta-D-Glucose 6-phosphate. ATP + beta-D-Glucose <=> ADP + beta-D-Glucose 6-phosphate (R01600, EC 2.7.1.2). Catalysed by glucokinase: glk (IMW88_10835); glucokinase: IMW88_00480.
* alpha-D-Glucose <=> alpha-D-Glucose 6-phosphate. ATP + alpha-D-Glucose <=> ADP + alpha-D-Glucose 6-phosphate (R01786, EC 2.7.1.2). Catalysed by glucokinase: glk; glucokinase: IMW88_00480.
* D-Glucose 1-phosphate <=> alpha-D-Glucose 6-phosphate (R00959, EC 5.4.2.2). Catalysed by phosphoglucomutase: IMW88_10540.
* D-Glucuronate <=> D-Fructuronate (R01482, EC 5.3.1.12). Catalysed by glucuronate isomerase: uxaC.
* Pyridoxamine <=> Pyridoxal. Pyridoxamine + H2O + Oxygen <=> Pyridoxal + Ammonia + Hydrogen peroxide (R01710, EC 1.4.3.5). Catalysed by pyridoxamine 5'-phosphate oxidase: pdxH (IMW88_05100).
* Pyridoxine <=> Pyridoxal. Pyridoxine + Oxygen <=> Pyridoxal + Hydrogen peroxide (R01711, EC 1.4.3.5). Catalysed by pyridoxamine 5'-phosphate oxidase: pdxH.
* L-Homoserine <=> O-Phospho-L-homoserine. ATP + L-Homoserine <=> ADP + O-Phospho-L-homoserine (R01771, EC 2.7.1.39). Catalysed by homoserine kinase: IMW88_10490.
* O-Phospho-L-homoserine <=> L-Threonine. O-Phospho-L-homoserine + H2O <=> L-Threonine + Orthophosphate (R01466, EC 4.2.3.1). Catalysed by threonine synthase: thrC (IMW88_10485).
* L-Threonine <=> Glycine. L-Threonine <=> Glycine + Acetaldehyde (R00751, EC 4.1.2.48). Catalysed by threonine aldolase: IMW88_00770.
* Pectin <=> Pectate. Pectin + n H2O <=> n Methanol + Pectate (R02362, EC 3.1.1.11). Catalysed by pectinesterase: IMW88_05680.
* 4-(4-Deoxy-alpha-D-gluc-4-enuronosyl)-D-galacturonate <=> 5-Dehydro-4-deoxy-D-glucuronate. 4-(4-Deoxy-alpha-D-gluc-4-enuronosyl)-D-galacturonate <=> 2 5-Dehydro-4-deoxy-D-glucuronate (R04382, EC 4.2.2.6). Catalysed by oligogalacturonide lyase: IMW88_00010.
* L-Rhamnose <=> L-Rhamnulose (R02437, EC 5.3.1.14). Catalysed by L-rhamnose isomerase / sugar isomerase: IMW88_10230.
* LL-2,6-Diaminoheptanedioate <=> meso-2,6-Diaminoheptanedioate (R02735, EC 5.1.1.7). Catalysed by diaminopimelate epimerase: IMW88_08655.
* meso-2,6-Diaminoheptanedioate <=> L-Lysine. meso-2,6-Diaminoheptanedioate <=> L-Lysine + CO2 (R00451, EC 4.1.1.20). Catalysed by diaminopimelate decarboxylase: lysA (IMW88_02555).
* 3-Hydroxy-3-(4-methylpent-3-en-1-yl)glutaryl-CoA <=> 7-Methyl-3-oxo-6-octenoyl-CoA. 3-Hydroxy-3-(4-methylpent-3-en-1-yl)glutaryl-CoA <=> 7-Methyl-3-oxo-6-octenoyl-CoA + Acetate (R08090, EC 4.1.3.4). Catalysed by hydroxymethylglutaryl-CoA lyase: IMW88_11850.
* 7-Methyl-3-oxo-6-octenoyl-CoA <=> 5-Methylhex-4-enoyl-CoA + Acetyl-CoA. 7-Methyl-3-oxo-6-octenoyl-CoA + CoA <=> 5-Methylhex-4-enoyl-CoA + Acetyl-CoA (R08091, EC 2.3.1.16). Catalysed by acetyl-CoA acyltransferase: IMW88_05910.
* 5-Methyl-3-oxo-4-hexenoyl-CoA <=> 3-Methylcrotonyl-CoA. 5-Methyl-3-oxo-4-hexenoyl-CoA + CoA <=> 3-Methylcrotonyl-CoA + Acetyl-CoA (R08095, EC 2.3.1.16). Catalysed by acetyl-CoA acyltransferase: IMW88_05910.
* O-Phospho-L-serine <=> 3-Phosphonooxypyruvate. O-Phospho-L-serine + 2-Oxoglutarate <=> 3-Phosphonooxypyruvate + L-Glutamate (R04173, EC 2.6.1.52). Catalysed by phosphoserine aminotransferase: serC (IMW88_04760).
* 2,3,4,5-Tetrahydrodipicolinate <=> (2S,4S)-4-Hydroxy-2,3,4,5-tetrahydrodipicolinate. 2,3,4,5-Tetrahydrodipicolinate + NAD+ + H2O <=> (2S,4S)-4-Hydroxy-2,3,4,5-tetrahydrodipicolinate + NADH + H+ (R04198, EC 1.17.1.8). Catalysed by 4-hydroxy-tetrahydrodipicolinate reductase: dapB (IMW88_01210).
* 2,3,4,5-Tetrahydrodipicolinate <=> (2S,4S)-4-Hydroxy-2,3,4,5-tetrahydrodipicolinate. 2,3,4,5-Tetrahydrodipicolinate + NADP+ + H2O <=> (2S,4S)-4-Hydroxy-2,3,4,5-tetrahydrodipicolinate + NADPH + H+ (R04199, EC 1.17.1.8). Catalysed by 4-hydroxy-tetrahydrodipicolinate reductase: dapB.
* Protoanemonin <=> cis-Acetylacrylate. Protoanemonin + H2O <=> cis-Acetylacrylate (R05510, EC 3.1.1.45). Catalysed by carboxymethylenebutenolidase: IMW88_03280.
* 2,3,4,5-Tetrahydrodipicolinate <=> N-Succinyl-2-L-amino-6-oxoheptanedioate. Succinyl-CoA + 2,3,4,5-Tetrahydrodipicolinate + H2O <=> CoA + N-Succinyl-2-L-amino-6-oxoheptanedioate (R04365, EC 2.3.1.117). Catalysed by 2,3,4,5-tetrahydropyridine-2,6-dicarboxylate N-succinyltransferase: IMW88_02175.
* N-Succinyl-LL-2,6-diaminoheptanedioate <=> N-Succinyl-2-L-amino-6-oxoheptanedioate. N-Succinyl-LL-2,6-diaminoheptanedioate + 2-Oxoglutarate <=> N-Succinyl-2-L-amino-6-oxoheptanedioate + L-Glutamate (R04475, EC 2.6.1.17). Catalysed by acetylornithine/N-succinyldiaminopimelate aminotransferase: IMW88_11485.
* cis-4-Carboxymethylenebut-2-en-4-olide <=> 2-Maleylacetate. cis-4-Carboxymethylenebut-2-en-4-olide + H2O <=> 2-Maleylacetate (R03893, EC 3.1.1.45). Catalysed by carboxymethylenebutenolidase: IMW88_03280.
* 3-Sulfocatechol <=> 2-Hydroxymuconate. 3-Sulfocatechol + Oxygen + H2O <=> 2-Hydroxymuconate + Sulfite (R07795, EC 1.13.11.2). Catalysed by catechol 2,3-dioxygenase: IMW88_11715.
* trans-3-Chloro-2-propene-1-ol <=> trans-3-Chloroallyl aldehyde. trans-3-Chloro-2-propene-1-ol + NAD+ <=> trans-3-Chloroallyl aldehyde + NADH + H+ (R05233, EC 1.1.1.1). Catalysed by alcohol dehydrogenase, propanol-preferring: IMW88_02540.
* cis-3-Chloro-2-propene-1-ol <=> cis-3-Chloroallyl aldehyde. cis-3-Chloro-2-propene-1-ol + NAD+ <=> cis-3-Chloroallyl aldehyde + NADH + H+ (R05234, EC 1.1.1.1). Catalysed by alcohol dehydrogenase, propanol-preferring: IMW88_02540.
* 3-Vinylcatechol <=> 2-Hydroxy-6-oxoocta-2,4,7-trienoate. 3-Vinylcatechol + Oxygen <=> 2-Hydroxy-6-oxoocta-2,4,7-trienoate (R05404, EC 1.13.11.2). Catalysed by catechol 2,3-dioxygenase: IMW88_11715.
* Benzoylacetyl-CoA <=> Benzoyl-CoA. Benzoylacetyl-CoA + CoA <=> Benzoyl-CoA + Acetyl-CoA (R05506, EC 2.3.1.16). Catalysed by acetyl-CoA acyltransferase: IMW88_05910.
* 4-Chlorocatechol <=> 5-Chloro-2-hydroxymuconic semialdehyde. 4-Chlorocatechol + Oxygen <=> 5-Chloro-2-hydroxymuconic semialdehyde (R05406, EC 1.13.11.2). Catalysed by catechol 2,3-dioxygenase: IMW88_11715.
* cis-2-Chloro-4-carboxymethylenebut-2-en-1,4-olide <=> 2-Chloromaleylacetate. cis-2-Chloro-4-carboxymethylenebut-2-en-1,4-olide + H2O <=> 2-Chloromaleylacetate (R05511, EC 3.1.1.45). Catalysed by carboxymethylenebutenolidase: IMW88_03280.
* trans-4-Carboxymethylenebut-2-en-4-olide <=> 2-Maleylacetate. trans-4-Carboxymethylenebut-2-en-4-olide + H2O <=> 2-Maleylacetate (R06838, EC 3.1.1.45). Catalysed by carboxymethylenebutenolidase: IMW88_03280.
* D-Mannonate <=> 2-Dehydro-3-deoxy-D-gluconate. D-Mannonate <=> 2-Dehydro-3-deoxy-D-gluconate + H2O (R05606, EC 4.2.1.8). Catalysed by mannonate dehydratase: uxuA (IMW88_08230).
* 2,5-Dichloro-carboxymethylenebut-2-en-4-olide <=> 2,5-Dichloro-4-oxohex-2-enedioate. 2,5-Dichloro-carboxymethylenebut-2-en-4-olide + H2O <=> 2,5-Dichloro-4-oxohex-2-enedioate (R06835, EC 3.1.1.45). Catalysed by carboxymethylenebutenolidase: IMW88_03280.
* 1-Hydroxymethylnaphthalene <=> 1-Naphthaldehyde. 1-Hydroxymethylnaphthalene + NAD+ <=> 1-Naphthaldehyde + NADH + H+ (R06917, EC 1.1.1.1). Catalysed by alcohol dehydrogenase, propanol-preferring: IMW88_02540.
* (2-Naphthyl)methanol <=> 2-Naphthaldehyde. (2-Naphthyl)methanol + NAD+ <=> 2-Naphthaldehyde + NADH + H+ (R06927, EC 1.1.1.1). Catalysed by alcohol dehydrogenase, propanol-preferring: IMW88_02540.
* 5-Fluoromuconolactone <=> 2-Maleylacetate. 5-Fluoromuconolactone + H2O <=> 2-Maleylacetate + Hydrofluoric acid (R08120, EC 3.1.1.45). Catalysed by carboxymethylenebutenolidase: IMW88_03280.
* 4-Fluoromuconolactone <=> 2-Maleylacetate. 4-Fluoromuconolactone + H2O <=> 2-Maleylacetate + Hydrofluoric acid (R08121, EC 3.1.1.45). Catalysed by carboxymethylenebutenolidase: IMW88_03280.
* L-Fucono-1,5-lactone <=> L-Fuconate. L-Fucono-1,5-lactone + H2O <=> L-Fuconate (R10689, EC 3.1.1.120). Catalysed by L-fucono-1,5-lactonase: IMW88_09795.
* 2,3,5-Trichlorodienelactone <=> 2,3,5-Trichloromaleylacetate. 2,3,5-Trichlorodienelactone + H2O <=> 2,3,5-Trichloromaleylacetate (R09136, EC 3.1.1.45). Catalysed by carboxymethylenebutenolidase: IMW88_03280.
* 3-Chloro-2-methyldienelactone <=> 3-Chloro-2-methylmaleylacetate. 3-Chloro-2-methyldienelactone + H2O <=> 3-Chloro-2-methylmaleylacetate (R09220, EC 3.1.1.45). Catalysed by carboxymethylenebutenolidase: IMW88_03280.
* 2-Chloro-5-methyl-cis-dienelactone <=> 2-Chloro-5-methylmaleylacetate. 2-Chloro-5-methyl-cis-dienelactone + H2O <=> 2-Chloro-5-methylmaleylacetate (R09222, EC 3.1.1.45). Catalysed by carboxymethylenebutenolidase: IMW88_03280.
* beta-L-Fucopyranose <=> L-Fucono-1,5-lactone. beta-L-Fucopyranose + NADP+ <=> L-Fucono-1,5-lactone + NADPH + H+ (R13105, EC 1.1.1.435). Catalysed by L-fucose dehydrogenase: IMW88_09235.
* 3,24-Dioxocholest-4-en-26-oyl-CoA <=> 3-Oxochol-4-en-24-oyl-CoA. 3,24-Dioxocholest-4-en-26-oyl-CoA + CoA <=> 3-Oxochol-4-en-24-oyl-CoA + Propanoyl-CoA (R13467, EC 2.3.1.16). Catalysed by acetyl-CoA acyltransferase: IMW88_05910.
* 3,22-Dioxochol-4-en-24-oyl-CoA <=> 3-Oxopregnene-20-carboxyl-CoA. 3,22-Dioxochol-4-en-24-oyl-CoA + CoA <=> 3-Oxopregnene-20-carboxyl-CoA + Acetyl-CoA (R13471, EC 2.3.1.16). Catalysed by acetyl-CoA acyltransferase: IMW88_05910.
* 3-[(3aS,4S,5R,7aS)-5-Hydroxy-7a-methyl-1-oxooctahydro-1H-inden-4-yl]-3-oxopropanoyl-CoA <=> (3aS,4S,5R,7aS)-5-Hydroxy-7a-methyl-1-oxooctahydro-1H-indene-4-carboxyl-CoA + Acetyl-CoA. 3-[(3aS,4S,5R,7aS)-5-Hydroxy-7a-methyl-1-oxooctahydro-1H-inden-4-yl]-3-oxopropanoyl-CoA + CoA <=> (3aS,4S,5R,7aS)-5-Hydroxy-7a-methyl-1-oxooctahydro-1H-indene-4-carboxyl-CoA + Acetyl-CoA (R13479, EC 2.3.1.16). Catalysed by acetyl-CoA acyltransferase: IMW88_05910.
* 9-Carboxy-6-methyl-3,7-dioxononanoyl-CoA <=> 7-Carboxy-4-methyl-5-oxoheptanoyl-CoA. 9-Carboxy-6-methyl-3,7-dioxononanoyl-CoA + CoA <=> 7-Carboxy-4-methyl-5-oxoheptanoyl-CoA + Acetyl-CoA (R13483, EC 2.3.1.16). Catalysed by acetyl-CoA acyltransferase: IMW88_05910.

[Other genes on the map]
* kduI (IMW88_08060): 5-dehydro-4-deoxy-D-glucuronate isomerase [K01815; EC 5.3.1.17]

The pathway described above: Microbial metabolism in diverse environments - Thermoflavifilum sp.
KEGG pathway theo01120

[Modules complete in this genome]
* Pentose phosphate pathway (Pentose phosphate cycle) (M00004)
* Pentose phosphate pathway, oxidative phase, glucose-6P => ribulose-5P (M00006)
* Pentose phosphate pathway, non-oxidative phase, fructose-6P => ribose-5P (M00007)
* CAM (Crassulacean acid metabolism), dark (M00168)
* Methylcitrate cycle (M00982)
